N-glycan degradation in Escherichia coli 2845350
Subsystem of AGORA2 Escherichia coli 2845350, a genome-scale metabolic model of Escherichia coli 2845350, version 2.01. It holds 7 reactions and 7 genes.

1. CMP-N-acetylneuraminate:alpha-N-acetylneuraminyl-2,3-beta-D-galactoside alpha-2,8-N-acetylneuraminyltransferase (ANANBGANANT)
   CMP-N-acetyl-beta-neuraminate(2-) + alpha-N-acetylneuraminosyl-(2->3)-beta-D-galactosyl-(1->4)-beta-D-glucosylceramide(1-) <=> CMP + GD3 + H+  (cytosol)
   Genes: EC2845350_RS02910

2. CMP-N-acetylneuraminate:alpha-N-acetylneuraminyl-2,3-beta-D-galactoside alpha-2,8-N-acetylneuraminyltransferase (ANANGAANT)
   alpha-N-Acetylneuraminyl-2,3-beta-D-galactosyl-R + CMP-N-acetyl-beta-neuraminate(2-) <=> alpha-N-Acetylneuraminyl-2,8-alpha-N-acetylneuraminyl-2,3-beta-D- galactosyl-R + CMP + H+  (cytosol)
   Genes: EC2845350_RS02910

3. Acylneuraminyl hydrolase (ANH)
   N-acetylneuraminate + GT1b <=> GQ1 + H2O  (cytosol)
   Genes: WP_000871504.1

4. Acylneuraminyl hydrolase (ANMNLH)
   N-acetylneuraminate + D-galactosyl-N-acylsphingosine + H+ <=> N-Acetylneuraminyl-Galactosylceramide + H2O  (cytosol)
   Genes: WP_000871504.1

5. Dolichyl-beta-D-mannosyl-phosphate dolichylphosphohydrolase (DCLMPDOH)
   Dolichyl phosphate D-mannose, human liver homolog + 10 H2O <=> dolichyl phosphate(2-) + 10 H+ + 10 D-Mannose  (cytosol)
   Genes: WP_024171362.1

6. D-Galactosyl-N-acetyl-D-galactosaminyl-(N-acetylneuraminyl)-D- galactosyl-D-glucosylceramide galactohydrolase (GAGDGGCGH)
   ganglioside GM1 + H2O <=> N-Acetyl-D-galactosaminyl-1,4-beta-N-acetylneuraminyl-2,3-alpha-D- galactosyl-1,4-beta-D-glucosylceramide + D-Galactose  (cytosol)
   Genes: WP_001719753.1 or EC2845350_RS02535

7. UDP-alpha-D-galactose:D-galactosyl-(1->4)-beta-D-glucosyl-R 3-beta-galactosyltransferase (GALGGT)
   D-Galactosyl-1,4-beta-D-glucosyl-R + UDP-D-galactose(2-) <=> D-Galactosyl-1,3-beta-D-galactosyl-1,4-beta-D-glucosyl-R + H+ + UDP  (cytosol)
   Genes: WP_001399912.1 or EC2845350_RS01580

Genes: EC2845350_RS02910, WP_000871504.1, WP_024171362.1, WP_001719753.1, EC2845350_RS02535, WP_001399912.1, EC2845350_RS01580